# Cardiolipin Biosynthesis CL(i-12:0/i-19:0/i-15:0/i-18:0) (SMP0053498, PW054406)

Organism: Homo sapiens
Category: Disease

## Description
Cardiolipin (CL) is an important component of the inner mitochondrial membrane where it constitutes about 20% of the total lipid composition. It is essential for the optimal function of numerous enzymes that are involved in mitochondrial energy metabolism. (Wikipedia) Cardiolipin biosynthesis occurs mainly in the mitochondria, but there also exists an alternative synthesis route for CDP-diacylglycerol that takes place in the endoplasmic reticulum. This second route may supplement this pathway. All membrane-localized enzymes are coloured dark green in the image. First, dihydroxyacetone phosphate (or glycerone phosphate) from glycolysis is used by the cytosolic enzyme glycerol-3-phosphate dehydrogenase [NAD(+)] to synthesize sn-glycerol 3-phosphate. Second, the mitochondrial outer membrane enzyme glycerol-3-phosphate acyltransferase esterifies an acyl-group to the sn-1 position of sn-glycerol 3-phosphate to form 1-acyl-sn-glycerol 3-phosphate (lysophosphatidic acid or LPA). Third, the enzyme 1-acyl-sn-glycerol-3-phosphate acyltransferase converts LPA into phosphatidic acid (PA or 1,2-diacyl-sn-glycerol 3-phosphate) by esterifying an acyl-group to the sn-2 position of the glycerol backbone. PA is then transferred to the inner mitochondrial membrane to continue cardiolipin synthesis. Fourth, magnesium-dependent phosphatidate cytidylyltransferase catalyzes the conversion of PA into CDP-diacylglycerol. Fifth, CDP-diacylglycerol--glycerol-3-phosphate 3-phosphatidyltransferase synthesizes phosphatidylglycerophosphate (PGP). Sixth, phosphatidylglycerophosphatase and protein-tyrosine phosphatase dephosphorylates PGP to form phosphatidylglycerol (PG). Last, cardiolipin synthase catalyzes the synthesis of cardiolipin by transferring a phosphatidyl group from a second CDP-diacylglycerol to PG. It requires a divalent metal cation cofactor. Newly synthesized cardiolipins undergo remodeling, a process carried out by the enzyme tafazzin. A mutated tafazzin gene disrupts this post-synthetic remodeling and causes Barth syndrome (BTHS), an X-linked human disease (PMID: 16973164). BTHS patients seem to lack acyl specificity and consequently, many potential cardiolipin species can exist (PMID: 16226238).

## Proteins
Phosphatidate cytidylyltransferase 2 (CDS2, O95674); Cardiolipin synthase (CRLS1, Q9UJA2); CDP-diacylglycerol--glycerol-3-phosphate 3-phosphatidyltransferase, mitochondrial (PGS1, Q32NB8); Glycerol-3-phosphate acyltransferase 1, mitochondrial (GPAM, Q9HCL2); Glycerol-3-phosphate dehydrogenase [NAD(+)], cytoplasmic (GPD1, P21695); Phosphatidylglycerophosphatase and protein-tyrosine phosphatase 1 (PTPMT1, Q8WUK0); 1-acyl-sn-glycerol-3-phosphate acyltransferase epsilon (AGPAT5, Q9NUQ2)

## Metabolites
CDP-DG(i-12:0/i-19:0); CDP-DG(i-15:0/i-18:0); CL(i-12:0/i-19:0/i-15:0/i-18:0); Coenzyme A; Cytidine monophosphate; Cytidine triphosphate; Dihydroxyacetone phosphate; Glycerol 3-phosphate; Hydrogen Ion; Isododecanoyl-CoA; Isononadecanoyl-CoA; LPA(i-12:0/0:0); NAD; NADH; PA(i-12:0/i-19:0); PG(i-12:0/i-19:0); PGP(i-12:0/i-19:0); Phosphate; Pyrophosphate; Water

## Steps
1. NADH + Dihydroxyacetone phosphate + Hydrogen Ion => NAD + Glycerol 3-phosphate; catalyst: Glycerol-3-phosphate dehydrogenase [NAD(+)], cytoplasmic (GPD1)
2. Isododecanoyl-CoA + Glycerol 3-phosphate => Coenzyme A + LPA(i-12:0/0:0); catalyst: Glycerol-3-phosphate acyltransferase 1, mitochondrial (GPAM)
3. LPA(i-12:0/0:0) + Isononadecanoyl-CoA => Coenzyme A + PA(i-12:0/i-19:0); catalyst: 1-acyl-sn-glycerol-3-phosphate acyltransferase epsilon (AGPAT5)
4. Cytidine triphosphate + PA(i-12:0/i-19:0) => CDP-DG(i-12:0/i-19:0) + Pyrophosphate; catalyst: Phosphatidate cytidylyltransferase 2 (CDS2); EC 2.7.7.41
5. CDP-DG(i-12:0/i-19:0) + Glycerol 3-phosphate => Cytidine monophosphate + PGP(i-12:0/i-19:0); catalyst: CDP-diacylglycerol--glycerol-3-phosphate 3-phosphatidyltransferase, mitochondrial (PGS1); EC 2.7.8.5
6. Water + PGP(i-12:0/i-19:0) => PG(i-12:0/i-19:0) + Phosphate; catalyst: Phosphatidylglycerophosphatase and protein-tyrosine phosphatase 1 (PTPMT1)
7. CDP-DG(i-15:0/i-18:0) + PG(i-12:0/i-19:0) => Cytidine monophosphate + CL(i-12:0/i-19:0/i-15:0/i-18:0); catalyst: Cardiolipin synthase (CRLS1)

## Linked pathways
Glycolysis via Dihydroxyacetone phosphate

## References
PMID 16678169, PMID 21173190, PMID 22409430, PMID 18238778, PMID 16460752, PMID 24549054, PMID 7772607, PMID 14702039, PMID 17974005